# Microbial metabolism in diverse environments - Burkholderia cenocepacia DWS 37E-2 (part 1 of 3)
KEGG pathway bcew01120
Organism: Burkholderia cenocepacia DWS 37E-2 (Prokaryotes > Bacteria > Betaproteobacteria > Burkholderia)
Projected from a reference pathway through KEGG orthologs, so not all of it need apply to this organism.
Only part of this genome's gene assignments is listed here.
Class: Pathway map

Pentose phosphate pathway (Pentose phosphate cycle) (module M00004, complete in this genome)
(1) beta-D-Glucose 6-phosphate <=> D-Glucono-1,5-lactone 6-phosphate. beta-D-Glucose 6-phosphate + NADP+ <=> D-Glucono-1,5-lactone 6-phosphate + NADPH + H+ (R02736, EC 1.1.1.363, 1.1.1.49). Catalysed by glucose-6-phosphate 1-dehydrogenase: zwf (DM40_1618), zwf (DM40_3208). Alternatively: beta-D-Glucose 6-phosphate + NAD+ <=> D-Glucono-1,5-lactone 6-phosphate + NADH + H+ (R10907, EC 1.1.1.363). Catalysed by glucose-6-phosphate 1-dehydrogenase: zwf.
(2) D-Glucono-1,5-lactone 6-phosphate <=> 6-Phospho-D-gluconate. D-Glucono-1,5-lactone 6-phosphate + H2O <=> 6-Phospho-D-gluconate (R02035, EC 3.1.1.31). Catalysed by 6-phosphogluconolactonase: pgl (DM40_1617); 6-phosphogluconolactonase: DM40_2825, DM40_2979.
(3) 6-Phospho-D-gluconate <=> D-Ribulose 5-phosphate. 6-Phospho-D-gluconate + NADP+ <=> D-Ribulose 5-phosphate + CO2 + NADPH + H+ (R01528, EC 1.1.1.44). Catalysed by 6-phosphogluconate dehydrogenase: gnd (DM40_3916). Alternatively: 6-Phospho-D-gluconate + NAD+ <=> D-Ribulose 5-phosphate + CO2 + NADH + H+ (R10221, EC 1.1.1.343). Catalysed by 6-phosphogluconate dehydrogenase: gnd.
(4) D-Ribulose 5-phosphate <=> D-Xylulose 5-phosphate (R01529, EC 5.1.3.1). Catalysed by ribulose-phosphate 3-epimerase: rpe (DM40_1238).
(5) From the product of step 3: D-Ribulose 5-phosphate <=> D-Ribose 5-phosphate. D-Ribose 5-phosphate <=> D-Ribulose 5-phosphate (R01056, EC 5.3.1.6). Catalysed by ribose 5-phosphate isomerase A: rpiA (DM40_2178).
(6) D-Ribose 5-phosphate + D-Xylulose 5-phosphate <=> Sedoheptulose 7-phosphate + D-Glyceraldehyde 3-phosphate. Sedoheptulose 7-phosphate + D-Glyceraldehyde 3-phosphate <=> D-Ribose 5-phosphate + D-Xylulose 5-phosphate (R01641, EC 2.2.1.1). Catalysed by transketolase: tkt (DM40_1341), DM40_4949, DM40_4950.
(7) Sedoheptulose 7-phosphate + D-Glyceraldehyde 3-phosphate <=> D-Erythrose 4-phosphate + D-Fructose 6-phosphate (R08575, EC 2.2.1.2). Catalysed by transaldolase: tal (DM40_2992).
(8) D-Erythrose 4-phosphate + D-Xylulose 5-phosphate <=> D-Fructose 6-phosphate + D-Glyceraldehyde 3-phosphate. D-Fructose 6-phosphate + D-Glyceraldehyde 3-phosphate <=> D-Erythrose 4-phosphate + D-Xylulose 5-phosphate (R01067, EC 2.2.1.1). Catalysed by transketolase: tkt, DM40_4949, DM40_4950.
(9) D-Fructose 6-phosphate <=> alpha-D-Glucose 6-phosphate. alpha-D-Glucose 6-phosphate <=> D-Fructose 6-phosphate (R13199, EC 5.3.1.9). Catalysed by glucose-6-phosphate isomerase: DM40_2517.
(10) alpha-D-Glucose 6-phosphate <=> beta-D-Glucose 6-phosphate (R02739, EC 5.3.1.9). Catalysed by glucose-6-phosphate isomerase: DM40_2517.

Benzoate degradation, benzoate => catechol / methylbenzoate => methylcatechol (module M00551, complete in this genome)
(1) Benzoate <=> (1R,6S)-1,6-Dihydroxycyclohexa-2,4-diene-1-carboxylate. Benzoate + NADH + H+ + Oxygen <=> (1R,6S)-1,6-Dihydroxycyclohexa-2,4-diene-1-carboxylate + NAD+ (R05621, EC 1.14.12.10). Catalysed by benzoate/toluate 1,2-dioxygenase subunit alpha: cbdA (DM40_5135); benzoate/toluate 1,2-dioxygenase subunit beta: benB (DM40_5134); benzoate/toluate 1,2-dioxygenase reductase component: DM40_5133.
(2) (1R,6S)-1,6-Dihydroxycyclohexa-2,4-diene-1-carboxylate <=> Catechol. (1R,6S)-1,6-Dihydroxycyclohexa-2,4-diene-1-carboxylate + NAD+ <=> Catechol + NADH + CO2 + H+ (R00813, EC 1.3.1.25). Catalysed by dihydroxycyclohexadiene carboxylate dehydrogenase: DM40_5132.
(3) New starting compound: Toluate <=> cis-1,2-Dihydroxy-4-methylcyclohexa-3,5-diene-1-carboxylate. Toluate + Oxygen + NADH + H+ <=> cis-1,2-Dihydroxy-4-methylcyclohexa-3,5-diene-1-carboxylate + NAD+ (R05290, EC 1.14.12.-). Catalysed by benzoate/toluate 1,2-dioxygenase subunit alpha: cbdA; benzoate/toluate 1,2-dioxygenase subunit beta: benB; benzoate/toluate 1,2-dioxygenase reductase component: DM40_5133.
(4) cis-1,2-Dihydroxy-4-methylcyclohexa-3,5-diene-1-carboxylate <=> 4-Methylcatechol. cis-1,2-Dihydroxy-4-methylcyclohexa-3,5-diene-1-carboxylate + NAD+ <=> 4-Methylcatechol + CO2 + NADH + H+ (R05292, EC 1.3.1.67). Catalysed by dihydroxycyclohexadiene carboxylate dehydrogenase: DM40_5132.
(5) New starting compound: o-Toluate <=> 1,2-Dihydroxy-6-methylcyclohexa-3,5-dienecarboxylate. o-Toluate + Oxygen + NADH + H+ <=> 1,2-Dihydroxy-6-methylcyclohexa-3,5-dienecarboxylate + NAD+ (R05428, EC 1.14.12.-). Catalysed by benzoate/toluate 1,2-dioxygenase subunit alpha: cbdA; benzoate/toluate 1,2-dioxygenase subunit beta: benB; benzoate/toluate 1,2-dioxygenase reductase component: DM40_5133.
(6) 1,2-Dihydroxy-6-methylcyclohexa-3,5-dienecarboxylate <=> 2,3-Dihydroxytoluene. 1,2-Dihydroxy-6-methylcyclohexa-3,5-dienecarboxylate + NAD+ <=> 2,3-Dihydroxytoluene + NADH + CO2 + H+ (R05314, EC 1.3.1.68). Catalysed by dihydroxycyclohexadiene carboxylate dehydrogenase: DM40_5132.
(7) New starting compound: m-Methylbenzoate <=> 1,6-Dihydroxy-5-methylcyclohexa-2,4-dienecarboxylate. m-Methylbenzoate + NADH + Oxygen + H+ <=> 1,6-Dihydroxy-5-methylcyclohexa-2,4-dienecarboxylate + NAD+ (R05665, EC 1.14.12.-). Catalysed by benzoate/toluate 1,2-dioxygenase subunit alpha: cbdA; benzoate/toluate 1,2-dioxygenase subunit beta: benB; benzoate/toluate 1,2-dioxygenase reductase component: DM40_5133.
(8) 1,6-Dihydroxy-5-methylcyclohexa-2,4-dienecarboxylate <=> 2,3-Dihydroxytoluene. 1,6-Dihydroxy-5-methylcyclohexa-2,4-dienecarboxylate + NAD+ <=> 2,3-Dihydroxytoluene + CO2 + NADH + H+ (R05309, EC 1.3.1.-). Catalysed by dihydroxycyclohexadiene carboxylate dehydrogenase: DM40_5132.

Methylcitrate cycle (module M00982, complete in this genome)
(1) Oxaloacetate + Propanoyl-CoA <=> 2-Methylcitrate. 2-Methylcitrate + CoA <=> Propanoyl-CoA + Oxaloacetate + H2O (R00931, EC 2.3.3.5). Catalysed by 2-methylcitrate synthase: DM40_3289.
(2) 2-Methylcitrate <=> 2-Methyl-trans-aconitate. 2-Methylcitrate <=> 2-Methyl-trans-aconitate + H2O (R11263, EC 4.2.1.117). Catalysed by 2-methylcitrate dehydratase (2-methyl-trans-aconitate forming): acnD (DM40_3288).
(3) 2-Methyl-trans-aconitate <=> (Z)-But-2-ene-1,2,3-tricarboxylate (R11264, EC 5.3.3.-). Catalysed by 2-methylaconitate isomerase: prpF (DM40_3287).
* Alternative to steps 2-3: 2-Methylcitrate <=> (Z)-But-2-ene-1,2,3-tricarboxylate. 2-Methylcitrate <=> (Z)-But-2-ene-1,2,3-tricarboxylate + H2O (R04424, EC 4.2.1.79). Catalysed by 2-methylcitrate dehydratase: prpD (DM40_3936).
(4) (Z)-But-2-ene-1,2,3-tricarboxylate <=> (2S,3R)-3-Hydroxybutane-1,2,3-tricarboxylate. (2S,3R)-3-Hydroxybutane-1,2,3-tricarboxylate <=> (Z)-But-2-ene-1,2,3-tricarboxylate + H2O (R04425, EC 4.2.1.99). Catalysed by aconitate hydratase 2 / 2-methylisocitrate dehydratase: acnB (DM40_5254); aconitate hydratase A / 2-methylisocitrate dehydratase: acnA (DM40_3935).
(5) (2S,3R)-3-Hydroxybutane-1,2,3-tricarboxylate <=> Succinate. (2S,3R)-3-Hydroxybutane-1,2,3-tricarboxylate <=> Pyruvate + Succinate (R00409, EC 4.1.3.30). Catalysed by isocitrate/methylisocitrate lyase: aceA (DM40_2684), DM40_4470; methylisocitrate lyase: prpB (DM40_3290).
(6) Succinate <=> Fumarate. Quinone + Succinate <=> Hydroquinone + Fumarate (R02164, EC 1.3.5.1). Catalysed by succinate dehydrogenase flavoprotein subunit: sdhA (DM40_3943), sdhA (DM40_5364); succinate dehydrogenase iron-sulfur subunit: DM40_3944, DM40_5147, DM40_5363; succinate dehydrogenase cytochrome b subunit: sdhC (DM40_3941), sdhC (DM40_5366); succinate dehydrogenase membrane anchor subunit: sdhD (DM40_3942), sdhD (DM40_5365).
(7) Fumarate <=> (S)-Malate. (S)-Malate <=> Fumarate + H2O (R01082, EC 4.2.1.2). Catalysed by fumarate hydratase, class I: DM40_2839; fumarate hydratase, class II: fumC (DM40_1751).
(8) (S)-Malate <=> Oxaloacetate. (S)-Malate + NAD+ <=> Oxaloacetate + NADH + H+ (R00342, EC 1.1.1.37). Catalysed by malate dehydrogenase: mdh (DM40_3939). Alternatively: (S)-Malate + Quinone <=> Oxaloacetate + Hydroquinone (R00361, EC 1.1.5.4). Catalysed by malate dehydrogenase (quinone): mqo (DM40_3514).

Trans-cinnamate degradation, trans-cinnamate => acetyl-CoA (module M00545, complete in this genome)
(1) trans-Cinnamate <=> cis-3-(3-Carboxyethenyl)-3,5-cyclohexadiene-1,2-diol. trans-Cinnamate + Oxygen + NADH + H+ <=> cis-3-(3-Carboxyethenyl)-3,5-cyclohexadiene-1,2-diol + NAD+ (R06783, EC 1.14.12.19). Catalysed by 3-phenylpropionate/trans-cinnamate dioxygenase ferredoxin reductase component: DM40_4670; 3-phenylpropionate/trans-cinnamate dioxygenase ferredoxin component: DM40_4682.
(2) cis-3-(3-Carboxyethenyl)-3,5-cyclohexadiene-1,2-diol <=> trans-2,3-Dihydroxycinnamate. Reaction R06785.
(3) From the substrate of step 1: trans-Cinnamate => trans-3-Hydroxycinnamate. Reaction R06781.
(4) trans-3-Hydroxycinnamate <=> trans-2,3-Dihydroxycinnamate. trans-3-Hydroxycinnamate + Oxygen + NADH + H+ <=> trans-2,3-Dihydroxycinnamate + H2O + NAD+ (R06787, EC 1.14.13.127). Catalysed by 3-(3-hydroxy-phenyl)propionate hydroxylase: DM40_1483, mhpA (DM40_5004), DM40_5334.
(5) trans-2,3-Dihydroxycinnamate <=> 2-Hydroxy-6-ketononatrienedioate. trans-2,3-Dihydroxycinnamate + Oxygen <=> 2-Hydroxy-6-ketononatrienedioate (R06788, EC 1.13.11.16). Catalysed by 2,3-dihydroxyphenylpropionate 1,2-dioxygenase: mhpB (DM40_5003).
(6) 2-Hydroxy-6-ketononatrienedioate <=> 2-Hydroxy-2,4-pentadienoate. 2-Hydroxy-6-ketononatrienedioate + H2O <=> 2-Hydroxy-2,4-pentadienoate + Fumarate (R06789, EC 3.7.1.14). Catalysed by 2-hydroxy-6-oxonona-2,4-dienedioate hydrolase: mhpC (DM40_4998).
(7) 2-Hydroxy-2,4-pentadienoate <=> 4-Hydroxy-2-oxopentanoate. 2-Hydroxy-2,4-pentadienoate + H2O <=> 4-Hydroxy-2-oxopentanoate (R02601, EC 4.2.1.80). Catalysed by 2-keto-4-pentenoate hydratase: mhpD (DM40_5002).
(8) 4-Hydroxy-2-oxopentanoate <=> Acetaldehyde. Acetaldehyde + Pyruvate <=> 4-Hydroxy-2-oxopentanoate (R00750, EC 4.1.3.39). Catalysed by 4-hydroxy 2-oxovalerate aldolase: dmpG (DM40_5000).
(9) Acetaldehyde <=> Acetyl-CoA. Acetaldehyde + CoA + NAD+ <=> Acetyl-CoA + NADH + H+ (R00228, EC 1.2.1.10). Catalysed by acetaldehyde dehydrogenase: DM40_5001.

Homoprotocatechuate degradation, homoprotocatechuate => 2-oxohept-3-enedioate (module M00533, complete in this genome)
(1) 3,4-Dihydroxyphenylacetate <=> 2-Hydroxy-5-carboxymethylmuconate semialdehyde. 3,4-Dihydroxyphenylacetate + Oxygen <=> 2-Hydroxy-5-carboxymethylmuconate semialdehyde (R03303, EC 1.13.11.15). Catalysed by 3,4-dihydroxyphenylacetate 2,3-dioxygenase: hpaD (DM40_4258).
(2) 2-Hydroxy-5-carboxymethylmuconate semialdehyde <=> 5-Carboxymethyl-2-hydroxymuconate. 2-Hydroxy-5-carboxymethylmuconate semialdehyde + NAD+ + H2O <=> 5-Carboxymethyl-2-hydroxymuconate + NADH + H+ (R04418, EC 1.2.1.60). Catalysed by 5-carboxymethyl-2-hydroxymuconic-semialdehyde dehydrogenase: hpaE (DM40_4257).
(3) 5-Carboxymethyl-2-hydroxymuconate <=> 5-Carboxy-2-oxohept-3-enedioate (R04379, EC 5.3.3.10). Catalysed by 5-carboxymethyl-2-hydroxymuconate isomerase: DM40_4259.
(4) 5-Carboxy-2-oxohept-3-enedioate <=> 2-Hydroxyhepta-2,4-dienedioate. 5-Carboxy-2-oxohept-3-enedioate <=> 2-Hydroxyhepta-2,4-dienedioate + CO2 (R04380, EC 4.1.1.68). Catalysed by 5-oxopent-3-ene-1,2,5-tricarboxylate decarboxylase / 2-hydroxyhepta-2,4-diene-1,7-dioate isomerase: hpaG (DM40_4255), hpaG (DM40_4256).
(5) 2-Hydroxyhepta-2,4-dienedioate <=> 2-Oxohept-3-enedioate. 2-Oxohept-3-enedioate <=> 2-Hydroxyhepta-2,4-dienedioate (R04134, EC 5.3.3.-). Catalysed by 5-oxopent-3-ene-1,2,5-tricarboxylate decarboxylase / 2-hydroxyhepta-2,4-diene-1,7-dioate isomerase: hpaG.

Entner-Doudoroff pathway, glucose-6P => glyceraldehyde-3P + pyruvate (module M00008, complete in this genome)
(1) beta-D-Glucose 6-phosphate <=> D-Glucono-1,5-lactone 6-phosphate. Reaction R02736 (zwf), as in step 1 of module M00004.
(2) D-Glucono-1,5-lactone 6-phosphate <=> 6-Phospho-D-gluconate. Reaction R02035 (pgl, DM40_2825, DM40_2979), as in step 2 of module M00004.
(3) 6-Phospho-D-gluconate <=> 2-Dehydro-3-deoxy-6-phospho-D-gluconate. 6-Phospho-D-gluconate <=> 2-Dehydro-3-deoxy-6-phospho-D-gluconate + H2O (R02036, EC 4.2.1.12). Catalysed by phosphogluconate dehydratase: edd (DM40_1358).
(4) 2-Dehydro-3-deoxy-6-phospho-D-gluconate <=> D-Glyceraldehyde 3-phosphate + Pyruvate (R05605, EC 4.1.2.14). Catalysed by 2-dehydro-3-deoxyphosphogluconate aldolase / (4S)-4-hydroxy-2-oxoglutarate aldolase: eda (DM40_1359).

Catechol ortho-cleavage, catechol => 3-oxoadipate (module M00568, complete in this genome)
(1) Catechol <=> cis,cis-Muconate. Catechol + Oxygen <=> cis,cis-Muconate (R00817, EC 1.13.11.1). Catalysed by catechol 1,2-dioxygenase: catA (DM40_3778), catA (DM40_5136).
(2) cis,cis-Muconate <=> (S)-5-Oxo-2,5-dihydrofuran-2-acetate (R06989, EC 5.5.1.1). Catalysed by muconate cycloisomerase: catB (DM40_3779), catB (DM40_5138).
(3) (S)-5-Oxo-2,5-dihydrofuran-2-acetate <=> 2-Oxo-2,3-dihydrofuran-5-acetate (R06990, EC 5.3.3.4). Catalysed by muconolactone D-isomerase: catC (DM40_3777), catC (DM40_5137).
(4) 2-Oxo-2,3-dihydrofuran-5-acetate <=> 3-Oxoadipate. 2-Oxo-2,3-dihydrofuran-5-acetate + H2O <=> 3-Oxoadipate (R02991, EC 3.1.1.24). Catalysed by 3-oxoadipate enol-lactonase: pcaD (DM40_3454), DM40_5389.

Ectoine degradation, ectoine => aspartate (module M00919, complete in this genome)
(1) Ectoine <=> N(alpha)-Acetyl-L-2,4-diaminobutyrate. Ectoine + H2O <=> N(alpha)-Acetyl-L-2,4-diaminobutyrate (R09800, EC 3.5.4.44). Catalysed by ectoine hydrolase: eutD (DM40_5477).
(2) N(alpha)-Acetyl-L-2,4-diaminobutyrate <=> L-2,4-Diaminobutanoate. N(alpha)-Acetyl-L-2,4-diaminobutyrate + H2O <=> L-2,4-Diaminobutanoate + Acetate (R09801, EC 3.5.1.125). Catalysed by N2-acetyl-L-2,4-diaminobutanoate deacetylase: eutE (DM40_5478).
(3) L-2,4-Diaminobutanoate <=> L-Aspartate 4-semialdehyde. L-Glutamate + L-Aspartate 4-semialdehyde <=> 2-Oxoglutarate + L-2,4-Diaminobutanoate (R06977, EC 2.6.1.76). Catalysed by L-2,4-diaminobutyrate transaminase: DM40_5481.
(4) L-Aspartate 4-semialdehyde <=> L-Aspartate. L-Aspartate 4-semialdehyde + NAD+ + H2O <=> L-Aspartate + NADH + H+ (R09805, EC 1.2.1.-). Catalysed by aspartate-semialdehyde dehydrogenase: DM40_5480.

Anthranilate degradation, anthranilate => catechol (module M00637, complete in this genome)
(1) Anthranilate <=> Catechol. Anthranilate + Oxygen + NADH + H+ <=> Catechol + Ammonia + CO2 + NAD+ (R00823, EC 1.14.12.1). Catalysed by anthranilate 1,2-dioxygenase large subunit: DM40_3782; anthranilate 1,2-dioxygenase small subunit: DM40_3783; anthranilate 1,2-dioxygenase ferredoxin component: DM40_3784; anthranilate 1,2-dioxygenase ferredoxin reductase component: thcD (DM40_3785). Alternatively: Anthranilate + Oxygen + NADPH + H+ <=> Catechol + Ammonia + CO2 + NADP+ (R00825, EC 1.14.12.1). Catalysed by anthranilate 1,2-dioxygenase large subunit: DM40_3782; anthranilate 1,2-dioxygenase small subunit: DM40_3783; anthranilate 1,2-dioxygenase ferredoxin component: DM40_3784; anthranilate 1,2-dioxygenase ferredoxin reductase component: thcD.

Phosphate acetyltransferase-acetate kinase pathway, acetyl-CoA => acetate (module M00579, complete in this genome)
(1) Acetyl-CoA <=> Acetyl phosphate. Acetyl-CoA + Orthophosphate <=> CoA + Acetyl phosphate (R00230, EC 2.3.1.8). Catalysed by phosphate acetyltransferase: DM40_4417.
(2) Acetyl phosphate <=> Acetate. ATP + Acetate <=> ADP + Acetyl phosphate (R00315, EC 2.7.2.1). Catalysed by acetate kinase: ackA (DM40_4422).

Reductive pentose phosphate cycle (Calvin cycle) (module M00165, partly present)
(1) CO2 + D-Ribulose 1,5-bisphosphate <=> 3-Phospho-D-glycerate. Reaction R00024.
(2) 3-Phospho-D-glycerate <=> 3-Phospho-D-glyceroyl phosphate. ATP + 3-Phospho-D-glycerate <=> ADP + 3-Phospho-D-glyceroyl phosphate (R01512, EC 2.7.2.3). Catalysed by phosphoglycerate kinase: DM40_259.
(3) 3-Phospho-D-glyceroyl phosphate <=> D-Glyceraldehyde 3-phosphate. D-Glyceraldehyde 3-phosphate + Orthophosphate + NAD+ <=> 3-Phospho-D-glyceroyl phosphate + NADH + H+ (R01061, EC 1.2.1.12). Catalysed by glyceraldehyde 3-phosphate dehydrogenase (phosphorylating): gap (DM40_1342).
(4) D-Glyceraldehyde 3-phosphate <=> Glycerone phosphate (R01015, EC 5.3.1.1). Catalysed by triosephosphate isomerase (TIM): tpiA (DM40_2902).
(5) D-Glyceraldehyde 3-phosphate + Glycerone phosphate <=> D-Fructose 1,6-bisphosphate. D-Fructose 1,6-bisphosphate <=> Glycerone phosphate + D-Glyceraldehyde 3-phosphate (R01068, EC 4.1.2.13). Catalysed by fructose-bisphosphate aldolase, class II: fba (DM40_257).
(6) D-Fructose 1,6-bisphosphate <=> D-Fructose 6-phosphate. D-Fructose 1,6-bisphosphate + H2O <=> D-Fructose 6-phosphate + Orthophosphate (R00762, EC 3.1.3.11). Catalysed by fructose-1,6-bisphosphatase I: DM40_1673.
(7) D-Fructose 6-phosphate + D-Glyceraldehyde 3-phosphate <=> D-Erythrose 4-phosphate + D-Xylulose 5-phosphate. Reaction R01067 (tkt, DM40_4949, DM40_4950), as in step 8 of module M00004.
(8) D-Erythrose 4-phosphate + Glycerone phosphate <=> Sedoheptulose 1,7-bisphosphate. Sedoheptulose 1,7-bisphosphate <=> Glycerone phosphate + D-Erythrose 4-phosphate (R01829, EC 4.1.2.13). Catalysed by fructose-bisphosphate aldolase, class II: fba.
(9) From the product of step 7: D-Erythrose 4-phosphate + D-Fructose 6-phosphate <=> Sedoheptulose 7-phosphate + D-Glyceraldehyde 3-phosphate. Reaction R08575 (tal), as in step 7 of module M00004.
(10) From the product of step 8: Sedoheptulose 1,7-bisphosphate <=> Sedoheptulose 7-phosphate. Reaction R01845.
(11) Sedoheptulose 7-phosphate + D-Glyceraldehyde 3-phosphate <=> D-Ribose 5-phosphate + D-Xylulose 5-phosphate. Reaction R01641 (tkt, DM40_4949, DM40_4950), as in step 6 of module M00004.
(12) D-Ribose 5-phosphate <=> D-Ribulose 5-phosphate. Reaction R01056 (rpiA), as in step 5 of module M00004.
(13) From the product of step 11: D-Xylulose 5-phosphate <=> D-Ribulose 5-phosphate. Reaction R01529 (rpe), as in step 4 of module M00004.
(14) D-Ribulose 5-phosphate <=> D-Ribulose 1,5-bisphosphate. Reaction R01523.

Reductive citrate cycle (Arnon-Buchanan cycle) (module M00173, partly present)
(1) Acetyl-CoA <=> Pyruvate. Reaction R01196 or R10866.
(2) Pyruvate <=> Phosphoenolpyruvate. ATP + Pyruvate + H2O <=> AMP + Phosphoenolpyruvate + Orthophosphate (R00199, EC 2.7.9.2). Catalysed by pyruvate, water dikinase: ppsA (DM40_2639).
(3) Phosphoenolpyruvate <=> Oxaloacetate. Orthophosphate + Oxaloacetate <=> H2O + Phosphoenolpyruvate + CO2 (R00345, EC 4.1.1.31). Catalysed by phosphoenolpyruvate carboxylase: DM40_58.
* Alternative to steps 2-3: Pyruvate <=> Oxaloacetate. ATP + Pyruvate + HCO3- <=> ADP + Orthophosphate + Oxaloacetate (R00344, EC 6.4.1.1). Catalysed by pyruvate carboxylase: pyc (DM40_5500).
(4) Oxaloacetate <=> (S)-Malate. Reaction R00342 (mdh), as in step 8 of module M00982.
(5) (S)-Malate <=> Fumarate. Reaction R01082 (DM40_2839, fumC), as in step 7 of module M00982.
(6) Fumarate <=> Succinate. Reaction R02164 (sdhA, DM40_3944, DM40_5147, DM40_5363, sdhC, sdhD), as in step 6 of module M00982.
(7) Succinate <=> Succinyl-CoA. ATP + Succinate + CoA <=> ADP + Orthophosphate + Succinyl-CoA (R00405, EC 6.2.1.5). Catalysed by succinyl-CoA synthetase alpha subunit: sucD (DM40_274); succinyl-CoA synthetase beta subunit: sucC (DM40_275).
(8) Succinyl-CoA <=> 2-Oxoglutarate. Reaction R01197.
(9) 2-Oxoglutarate <=> Isocitrate. Isocitrate + NADP+ <=> 2-Oxoglutarate + CO2 + NADPH + H+ (R00267, EC 1.1.1.42). Catalysed by isocitrate dehydrogenase: DM40_159, icd (DM40_160).
(10) Isocitrate <=> cis-Aconitate. Isocitrate <=> cis-Aconitate + H2O (R01900, EC 4.2.1.3). Catalysed by aconitate hydratase: acnA; aconitate hydratase 2 / 2-methylisocitrate dehydratase: acnB.
(11) cis-Aconitate <=> Citrate. Citrate <=> cis-Aconitate + H2O (R01325, EC 4.2.1.3). Catalysed by aconitate hydratase: acnA; aconitate hydratase 2 / 2-methylisocitrate dehydratase: acnB.
(12) Citrate <=> (3S)-Citryl-CoA. Reaction R01322.
(13) (3S)-Citryl-CoA <=> Oxaloacetate + Acetyl-CoA. Reaction R00354.

Phenylacetate degradation, phenylaxetate => acetyl-CoA/succinyl-CoA (module M00878, partly present)
(1) Phenylacetic acid <=> Phenylacetyl-CoA. ATP + Phenylacetic acid + CoA <=> AMP + Diphosphate + Phenylacetyl-CoA (R02539, EC 6.2.1.30). Catalysed by phenylacetate-CoA ligase: paaF (DM40_1242), DM40_4001, paaF (DM40_4541).
(2) Phenylacetyl-CoA <=> 2-(1,2-Epoxy-1,2-dihydrophenyl)acetyl-CoA. Phenylacetyl-CoA + Oxygen + NADPH + H+ <=> 2-(1,2-Epoxy-1,2-dihydrophenyl)acetyl-CoA + H2O + NADP+ (R09838, EC 1.14.13.149). Catalysed by ring-1,2-phenylacetyl-CoA epoxidase subunit PaaA: DM40_1042; ring-1,2-phenylacetyl-CoA epoxidase subunit PaaB: DM40_1041; ring-1,2-phenylacetyl-CoA epoxidase subunit PaaC: DM40_1040; ring-1,2-phenylacetyl-CoA epoxidase subunit PaaD: paaJ (DM40_1039); ring-1,2-phenylacetyl-CoA epoxidase subunit PaaE: DM40_1038.
(3) 2-(1,2-Epoxy-1,2-dihydrophenyl)acetyl-CoA <=> 2-Oxepin-2(3H)-ylideneacetyl-CoA (R09837, EC 5.3.3.18). Catalysed by 2-(1,2-epoxy-1,2-dihydrophenyl)acetyl-CoA isomerase: paaB (DM40_1244).
(4) 2-Oxepin-2(3H)-ylideneacetyl-CoA <=> 3-Oxo-5,6-dehydrosuberyl-CoA semialdehyde. Reaction R09836.
(5) 3-Oxo-5,6-dehydrosuberyl-CoA semialdehyde <=> 3-Oxo-5,6-dehydrosuberyl-CoA. Reaction R09820.
(6) 3-Oxo-5,6-dehydrosuberyl-CoA <=> 5-Carboxy-2-pentenoyl-CoA. 3-Oxo-5,6-dehydrosuberyl-CoA + CoA <=> 5-Carboxy-2-pentenoyl-CoA + Acetyl-CoA (R09839, EC 2.3.1.223). Catalysed by 2-(1,2-epoxy-1,2-dihydrophenyl)acetyl-CoA isomerase: paaB.
(7) 5-Carboxy-2-pentenoyl-CoA <=> (3S)-3-Hydroxyadipyl-CoA. 5-Carboxy-2-pentenoyl-CoA + H2O <=> (3S)-3-Hydroxyadipyl-CoA (R06942, EC 4.2.1.17). Catalysed by enoyl-CoA hydratase: DM40_1247.
(8) (3S)-3-Hydroxyadipyl-CoA <=> 3-Oxoadipyl-CoA. (3S)-3-Hydroxyadipyl-CoA + NAD+ <=> 3-Oxoadipyl-CoA + NADH + H+ (R06941, EC 1.1.1.157). Catalysed by 3-hydroxybutyryl-CoA dehydrogenase: DM40_4542, DM40_5297.
(9) 3-Oxoadipyl-CoA <=> Succinyl-CoA. Succinyl-CoA + Acetyl-CoA <=> CoA + 3-Oxoadipyl-CoA (R00829, EC 2.3.1.16, 2.3.1.174). Catalysed by acetyl-CoA acyltransferase: DM40_2504, DM40_336; 3-oxoadipyl-CoA thiolase: pcaF (DM40_1245), pcaF (DM40_3199).

Assimilatory sulfate reduction, sulfate => H2S (module M00176, partly present)
(1) Sulfate <=> Adenylyl sulfate. ATP + Sulfate <=> Diphosphate + Adenylyl sulfate (R00529, EC 2.7.7.4). Catalysed by sulfate adenylyltransferase subunit 1: cysN (DM40_109); sulfate adenylyltransferase subunit 2: DM40_110.
(2) Adenylyl sulfate <=> 3'-Phosphoadenylyl sulfate. Reaction R00509.
(3) 3'-Phosphoadenylyl sulfate <=> Sulfite. Thioredoxin + 3'-Phosphoadenylyl sulfate <=> Thioredoxin disulfide + Sulfite + Adenosine 3',5'-bisphosphate (R02021, EC 1.8.4.8). Catalysed by phosphoadenosine phosphosulfate reductase: DM40_111.
(4) Sulfite <=> Hydrogen sulfide. Hydrogen sulfide + 3 NADP+ + 3 H2O <=> Sulfite + 3 NADPH + 3 H+ (R00858, EC 1.8.1.2). Catalysed by sulfite reductase (NADPH) flavoprotein alpha-component: DM40_4518; sulfite reductase (NADPH) hemoprotein beta-component: DM40_113.

Dimethylsulfoniopropionate (DMSP) degradation, demethylation pathway, DMSP => methanethiol (module M00990, partly present)
(1) S,S-Dimethyl-beta-propiothetin <=> 3-(Methylthio)propanoate. Reaction R10333.
(2) 3-(Methylthio)propanoate <=> 3-(Methylthio)propanoyl-CoA. ATP + 3-(Methylthio)propanoate + CoA <=> AMP + Diphosphate + 3-(Methylthio)propanoyl-CoA (R10820, EC 6.2.1.44). Catalysed by 3-(methylthio)propionyl---CoA ligase: DM40_2507, DM40_4308.
(3) 3-(Methylthio)propanoyl-CoA <=> 3-(Methylthio)acryloyl-CoA. 3-(Methylthio)propanoyl-CoA + Acceptor <=> 3-(Methylthio)acryloyl-CoA + Reduced acceptor (R11130, EC 1.3.99.41). Catalysed by 3-(methylsulfanyl)propanoyl-CoA dehydrogenase: DM40_338, DM40_5300.
(4) 3-(Methylthio)acryloyl-CoA <=> Methanethiol + Acetaldehyde. Reaction R10936.

Further reactions
* Acetyl-CoA <=> Malonyl-CoA. ATP + Acetyl-CoA + HCO3- <=> ADP + Orthophosphate + Malonyl-CoA (R00742, EC 6.4.1.2). Catalysed by acetyl-CoA carboxylase, biotin carboxylase subunit: accC (DM40_1309); acetyl-CoA carboxylase carboxyl transferase subunit alpha: accA (DM40_2716); acetyl-CoA carboxylase carboxyl transferase subunit beta: accD (DM40_3963); acetyl-CoA carboxylase biotin carboxyl carrier protein: accB (DM40_1310).
* 3-Hydroxypropionyl-CoA <=> Propenoyl-CoA. 3-Hydroxypropionyl-CoA <=> Propenoyl-CoA + H2O (R03045, EC 4.2.1.17). Catalysed by enoyl-CoA hydratase: DM40_1247.
* Propenoyl-CoA <=> Propanoyl-CoA. Propanoyl-CoA + NADP+ <=> Propenoyl-CoA + NADPH + H+ (R00919, EC 1.3.1.-). Catalysed by acrylyl-CoA reductase (NADPH): DM40_3204.
* 3-Methylfumaryl-CoA <=> (3S)-Citramalyl-CoA. 3-Methylfumaryl-CoA + H2O <=> (3S)-Citramalyl-CoA (R09282, EC 4.2.1.153). Catalysed by 3-methylfumaryl-CoA hydratase: DM40_5520.
* Crotonoyl-CoA <=> (S)-3-Hydroxybutanoyl-CoA. (S)-3-Hydroxybutanoyl-CoA <=> Crotonoyl-CoA + H2O (R03026, EC 4.2.1.17). Catalysed by enoyl-CoA hydratase: DM40_1247.
* (S)-3-Hydroxybutanoyl-CoA <=> Acetoacetyl-CoA. (S)-3-Hydroxybutanoyl-CoA + NAD+ <=> Acetoacetyl-CoA + NADH + H+ (R01975, EC 1.1.1.35). Catalysed by 3-hydroxyacyl-CoA dehydrogenase: DM40_2506, DM40_337, DM40_481.
* Acetoacetyl-CoA <=> Acetyl-CoA. 2 Acetyl-CoA <=> CoA + Acetoacetyl-CoA (R00238, EC 2.3.1.16, 2.3.1.9). Catalysed by acetyl-CoA C-acetyltransferase: DM40_2388, DM40_2504, DM40_374, DM40_5298, DM40_5431, DM40_5496; acetyl-CoA acyltransferase: DM40_2504, DM40_336.
* 2-Hydroxymuconate <=> gamma-Oxalocrotonate (R03966, EC 5.3.2.6). Catalysed by 4-oxalocrotonate tautomerase: DM40_3864, dmpI (DM40_4654), dmpI (DM40_5604).
* 2-Hydroxy-5-methyl-cis,cis-muconate <=> 2-Oxo-5-methyl-cis-muconate (R05389, EC 5.3.2.6). Catalysed by 4-oxalocrotonate tautomerase: DM40_3864, dmpI.
* Acetoacetyl-CoA <=> (R)-3-Hydroxybutanoyl-CoA. (R)-3-Hydroxybutanoyl-CoA + NADP+ <=> Acetoacetyl-CoA + NADPH + H+ (R01977, EC 1.1.1.36). Catalysed by acetoacetyl-CoA reductase: phbB-1 (DM40_2387), phbB-1 (DM40_373), phbB (DM40_4419).
* Oxaloacetate + Acetyl-CoA <=> Citrate. Citrate + CoA <=> Acetyl-CoA + H2O + Oxaloacetate (R00351, EC 2.3.3.1, 2.3.3.5). Catalysed by citrate synthase: DM40_170, gltA (DM40_3946); 2-methylcitrate synthase: DM40_3289.
* Isocitrate <=> Oxalosuccinate. Isocitrate + NADP+ <=> Oxalosuccinate + NADPH + H+ (R01899, EC 1.1.1.42). Catalysed by isocitrate dehydrogenase: DM40_159, icd.
* Oxalosuccinate <=> 2-Oxoglutarate. Oxalosuccinate <=> 2-Oxoglutarate + CO2 (R00268, EC 1.1.1.42). Catalysed by isocitrate dehydrogenase: DM40_159, icd.
* 2-Oxoglutarate <=> L-Glutamate. L-Glutamate + NADP+ + H2O <=> 2-Oxoglutarate + Ammonia + NADPH + H+ (R00248, EC 1.4.1.13, 1.4.1.3). Catalysed by glutamate dehydrogenase (NAD(P)+): DM40_1366; glutamate synthase (NADPH) large chain: DM40_1121; glutamate synthase (NADPH) small chain: gltD (DM40_1122).
* 5-Oxopentanoate <=> Glutarate. 5-Oxopentanoate + NAD+ + H2O <=> Glutarate + NADH + H+ (R02401, EC 1.2.1.20). Catalysed by succinate-semialdehyde dehydrogenase / glutarate-semialdehyde dehydrogenase: DM40_1177, gabD (DM40_3194), DM40_4396, DM40_5799.
* Glutarate <=> Glutaryl-CoA. Glutarate + Succinyl-CoA <=> Glutaryl-CoA + Succinate (R13035, EC 2.8.3.-). Catalysed by glutaryl-CoA transferase: DM40_2033.
* Glutaryl-CoA <=> Crotonoyl-CoA. Glutaryl-CoA + Electron-transferring flavoprotein <=> Crotonoyl-CoA + Reduced electron-transferring flavoprotein + CO2 (R02488, EC 1.3.8.6). Catalysed by glutaryl-CoA dehydrogenase: DM40_1480.
* L-Lysine <=> D-Lysine (R00460, EC 5.1.1.10). Catalysed by amino-acid racemase: DM40_2783.
* Delta1-Piperideine-2-carboxylate <=> L-Pipecolate. L-Pipecolate + NADP+ <=> Delta1-Piperideine-2-carboxylate + NADPH + H+ (R02203, EC 1.5.1.1, 1.5.1.21). Catalysed by delta1-piperideine-2-carboxylate reductase: DM40_4175; 1-piperideine-2-carboxylate/1-pyrroline-2-carboxylate reductase [NAD(P)H]: DM40_4351.
* L-2-Aminoadipate 6-semialdehyde <=> L-2-Aminoadipate (R13037). Catalysed by L-aminoadipate-semialdehyde dehydrogenase: DM40_3118.
* Glycine <=> L-Serine. 5,10-Methylenetetrahydrofolate + Glycine + H2O <=> Tetrahydrofolate + L-Serine (R00945, EC 2.1.2.1). Catalysed by glycine hydroxymethyltransferase: DM40_1469, glyA2 (DM40_3011), DM40_3575, DM40_5055.
* Hydroxypyruvate <=> D-Glycerate. D-Glycerate + NAD+ <=> Hydroxypyruvate + NADH + H+ (R01388, EC 1.1.1.81). Catalysed by glyoxylate/hydroxypyruvate/2-ketogluconate reductase: DM40_1766, ghrB (DM40_2345); glyoxylate/hydroxypyruvate reductase: DM40_558, DM40_5802.
* D-Glycerate <=> 2-Phospho-D-glycerate. D-Glycerate + ATP <=> 2-Phospho-D-glycerate + ADP (R08572, EC 2.7.1.165). Catalysed by glycerate 2-kinase: DM40_2527.
